A KEGG organism pathway
Organism: Vibrio parahaemolyticus RIMD 2210633 (Prokaryotes > Bacteria > other Gammaproteobacteria > Vibrio)
The steps and any description are KEGG's general ones. This genome's genes are matched to them by orthology.

[Reactions]
* CDP-choline + (FucNAc4N)1 (GalNAc)2 (Glc)1 (Rib-ol)1 (P)1 (PP-Und)1 => (Cho)1 (FucNAc4N)1 (GalNAc)2 (Glc)1 (Rib-ol)1 (P)2 (PP-Und)1. CDP-choline + G13199 <=> CMP + G13200 (R12821, EC 2.7.8.-). Catalysed by lipopolysaccharide cholinephosphotransferase: VP1322.
* di-trans,poly-cis-Undecaprenyl diphosphate => di-trans,poly-cis-Undecaprenyl phosphate. di-trans,poly-cis-Undecaprenyl diphosphate + H2O <=> di-trans,poly-cis-Undecaprenyl phosphate + Orthophosphate (R05627, EC 3.6.1.27). Catalysed by undecaprenyl-diphosphatase: VP0413; undecaprenyl-diphosphatase: VP0348.
* UDP-N-acetyl-alpha-D-glucosamine => UDP-2-acetamido-4-dehydro-2,6-dideoxyglucose. UDP-N-acetyl-alpha-D-glucosamine <=> UDP-2-acetamido-4-dehydro-2,6-dideoxyglucose + H2O (R10266, EC 4.2.1.135). Catalysed by UDP-N-acetylglucosamine 4,6-dehydratase: VP0235.

The pathway described above: Teichoic acid biosynthesis - Vibrio parahaemolyticus RIMD 2210633
KEGG pathway vpa00552
Class: Metabolism > Glycan biosynthesis and metabolism
